# Cardiolipin Biosynthesis CL(22:6(4Z,7Z,10Z,13Z,16Z,19Z)/18:1(9Z)/22:6(4Z,7Z,10Z,13Z,16Z,19Z)/16:0) (SMP0323450)

Organism: Mus musculus
Category: Metabolite Pathway / Metabolic

## Summary
Cardiolipin (CL) is an important component of the inner mitochondrial membrane where it constitutes about 20% of the total lipid composition. It is essential for the optimal function of numerous enzymes that are involved in mitochondrial energy metabolism (Wikipedia). Cardiolipin biosynthesis occurs mainly in the mitochondria, but there also exists an alternative synthesis route for CDP-diacylglycerol that takes place in the endoplasmic reticulum. This second route may supplement this pathway. All membrane-localized enzymes are coloured dark green in the image. First, dihydroxyacetone phosphate (or glycerone phosphate) from glycolysis is used by the cytosolic enzyme glycerol-3-phosphate dehydrogenase [NAD(+)] to synthesize sn-glycerol 3-phosphate. Second, the mitochondrial outer membrane enzyme glycerol-3-phosphate acyltransferase esterifies an acyl-group to the sn-1 position of sn-glycerol 3-phosphate to form 1-acyl-sn-glycerol 3-phosphate (lysophosphatidic acid or LPA). Third, the enzyme 1-acyl-sn-glycerol-3-phosphate acyltransferase converts LPA into phosphatidic acid (PA or 1,2-diacyl-sn-glycerol 3-phosphate) by esterifying an acyl-group to the sn-2 position of the glycerol backbone. PA is then transferred to the inner mitochondrial membrane to continue cardiolipin synthesis. Fourth, magnesium-dependent phosphatidate cytidylyltransferase catalyzes the conversion of PA into CDP-diacylglycerol. Fifth, CDP-diacylglycerol--glycerol-3-phosphate 3-phosphatidyltransferase synthesizes phosphatidylglycerophosphate (PGP). Sixth, phosphatidylglycerophosphatase and protein-tyrosine phosphatase dephosphorylates PGP to form phosphatidylglycerol (PG). Last, cardiolipin synthase catalyzes the synthesis of cardiolipin by transferring a phosphatidyl group from a second CDP-diacylglycerol to PG. It requires a divalent metal cation cofactor.

## References
PMID 3027100, PMID 3755721, PMID 3015943, PMID 1721057, PMID 16682971, PMID 16141072